One subsystem of AGORA2 Streptococcus agalactiae CCUG 19094, a genome-scale metabolic model of Streptococcus agalactiae CCUG 19094, version 2.01: 10 reactions and 18 genes.

reaction | equation | compartment | EC | gene rule | PMID
tRNA uracil 4-sulfurtransferase | Adenylyl-[ThiS protein] + S-sulfanylcysteine-[IscS protein] + Nicotinamide adenine dinucleotide phosphate - reduced <-> AMP + HS-[IscS protein] + Nicotinamide adenine dinucleotide phosphate + Thiocarboxy-[ThiS protein] | cytosol | - | 1154807.3.1076_21.peg | -
thiazole phosphate synthesis | ATP + L-cysteine + 1-deoxy-D-xylulose 5-phosphate + L-tyrosine -> 4-Hydroxy-benzyl alcohol + 4-Methyl-5-(2-phosphoethyl)-thiazole + L-alanine + AMP + Carbon dioxide + Water + proton + Diphosphate | cytosol | - | unknown gene and (SAG0051_RS121295 or WP_000173341.1 or WP_000863499.1 or WP_000639600.1 or WP_000638895.1) and unknown genes | -
thiamine-phosphate diphosphorylase | 2-Methyl-4-amino-5-hydroxymethylpyrimidine diphosphate + 4-Methyl-5-(2-phosphoethyl)-thiazole + proton -> Diphosphate + Thiamin monophosphate | cytosol | 2.5.1.3 | SAG0051_RS118825 | -
thiamine-phosphate kinase | ATP + Thiamin monophosphate -> ADP + Thiamine diphosphate | cytosol | 2.7.4.16 | SAG0051_RS116600 or WP_000241525.1 | -
Thiamine-phosphate diphosphorylase | 2-Methyl-4-amino-5-hydroxymethylpyrimidine diphosphate + 4-Methyl-5-[2-(phosphonooxy)ethyl]-1,3-thiazole-2-carboxylate + 2 proton <-> Carbon dioxide + Diphosphate + Thiamin monophosphate | cytosol | - | 1154807.3.668_5.peg | -
Thiamin Pyrophosphokinase (Ec 2.7.6.2) | ATP + Thiamin -> AMP + proton + Thiamine diphosphate | cytosol | 2.7.6.2 | SAG0051_RS118465 | -
thiaminase | Water + Thiamin -> 4-Amino-5-hydroxymethyl-2-methylpyrimidine + 4-Methyl-5-(2-hydroxyethyl)-thiazole + proton | cytosol | 3.5.99.2 | SAG0051_RS0111370 or (WP_001263956.1 or SAG0051_RS118625) | -
hydroxymethylpyrimidine kinase (ATP) | 4-Amino-5-hydroxymethyl-2-methylpyrimidine + ATP -> 4-Amino-2-methyl-5-phosphomethylpyrimidine + ADP + proton | cytosol | 2.7.1.49 | SAG0051_RS118815 | -
phosphomethylpyrimidine kinase | 4-Amino-2-methyl-5-phosphomethylpyrimidine + ATP -> 2-Methyl-4-amino-5-hydroxymethylpyrimidine diphosphate + ADP | cytosol | 2.7.4.7 | 1154807.3.670_18.peg | -
hydroxyethylthiazole kinase | 4-Methyl-5-(2-hydroxyethyl)-thiazole + ATP -> 4-Methyl-5-(2-phosphoethyl)-thiazole + ADP + proton | cytosol | 2.7.1.50 | SAG0051_RS118820 or WP_000280417.1 | -

Genes: SAG0051_RS118820, WP_000280417.1, SAG0051_RS118815, 1154807.3.670_18.peg, 1154807.3.1076_21.peg, SAG0051_RS121295, WP_000173341.1, WP_000863499.1, WP_000639600.1, WP_000638895.1, SAG0051_RS118465, SAG0051_RS0111370, WP_001263956.1, SAG0051_RS118625, SAG0051_RS116600, WP_000241525.1, SAG0051_RS118825, 1154807.3.668_5.peg

Subsystem: Thiamine metabolism